A KEGG organism pathway
Organism: Qipengyuania psychrotolerans (Prokaryotes > Bacteria > Alphaproteobacteria > Qipengyuania) (part 2 of 6)
Projected from a reference pathway through KEGG orthologs, so not all of it need apply to this organism.

## Reaction sequence 8
Step 8: 3-Phospho-D-glycerate <=> 2-Phospho-D-glycerate. 2-Phospho-D-glycerate <=> 3-Phospho-D-glycerate (R01518, EC 5.4.2.11). Catalysed by 2,3-bisphosphoglycerate-dependent phosphoglycerate mutase: gpmA (K3166_13280).
Step 9: 2-Phospho-D-glycerate <=> Phosphoenolpyruvate. 2-Phospho-D-glycerate <=> Phosphoenolpyruvate + H2O (R00658, EC 4.2.1.11). Catalysed by enolase 1/2/3: eno (K3166_06700).
Step 10: Phosphoenolpyruvate <=> Pyruvate. ATP + Pyruvate <=> ADP + Phosphoenolpyruvate (R00200, EC 2.7.1.40). Catalysed by pyruvate kinase: pyk (K3166_00825).

## Reaction sequence 9
Step 1: L-Aspartate <=> 4-Phospho-L-aspartate. ATP + L-Aspartate <=> ADP + 4-Phospho-L-aspartate (R00480, EC 2.7.2.4). Catalysed by aspartate kinase: K3166_11105.
Step 2: 4-Phospho-L-aspartate <=> L-Aspartate 4-semialdehyde. L-Aspartate 4-semialdehyde + Orthophosphate + NADP+ <=> 4-Phospho-L-aspartate + NADPH + H+ (R02291, EC 1.2.1.11). Catalysed by aspartate-semialdehyde dehydrogenase: K3166_05125.
Step 3: L-Aspartate 4-semialdehyde <=> (2S,4S)-4-Hydroxy-2,3,4,5-tetrahydrodipicolinate. L-Aspartate 4-semialdehyde + Pyruvate <=> (2S,4S)-4-Hydroxy-2,3,4,5-tetrahydrodipicolinate + H2O (R10147, EC 4.3.3.7). Catalysed by 4-hydroxy-tetrahydrodipicolinate synthase: dapA (K3166_07075).
Step 4: (2S,4S)-4-Hydroxy-2,3,4,5-tetrahydrodipicolinate <=> 2,3,4,5-Tetrahydrodipicolinate. 2,3,4,5-Tetrahydrodipicolinate + NAD+ + H2O <=> (2S,4S)-4-Hydroxy-2,3,4,5-tetrahydrodipicolinate + NADH + H+ (R04198, EC 1.17.1.8). Catalysed by 4-hydroxy-tetrahydrodipicolinate reductase: dapB (K3166_10610). Alternatively: 2,3,4,5-Tetrahydrodipicolinate + NADP+ + H2O <=> (2S,4S)-4-Hydroxy-2,3,4,5-tetrahydrodipicolinate + NADPH + H+ (R04199, EC 1.17.1.8). Catalysed by 4-hydroxy-tetrahydrodipicolinate reductase: dapB.
Step 5: 2,3,4,5-Tetrahydrodipicolinate <=> N-Succinyl-2-L-amino-6-oxoheptanedioate. Succinyl-CoA + 2,3,4,5-Tetrahydrodipicolinate + H2O <=> CoA + N-Succinyl-2-L-amino-6-oxoheptanedioate (R04365, EC 2.3.1.117). Catalysed by 2,3,4,5-tetrahydropyridine-2,6-dicarboxylate N-succinyltransferase: dapD (K3166_01235).
Step 6: N-Succinyl-2-L-amino-6-oxoheptanedioate <=> N-Succinyl-LL-2,6-diaminoheptanedioate. N-Succinyl-LL-2,6-diaminoheptanedioate + 2-Oxoglutarate <=> N-Succinyl-2-L-amino-6-oxoheptanedioate + L-Glutamate (R04475, EC 2.6.1.17). Catalysed by acetylornithine/N-succinyldiaminopimelate aminotransferase: K3166_00185.
Step 7: N-Succinyl-LL-2,6-diaminoheptanedioate <=> LL-2,6-Diaminoheptanedioate. N-Succinyl-LL-2,6-diaminoheptanedioate + H2O <=> Succinate + LL-2,6-Diaminoheptanedioate (R02734, EC 3.5.1.18). Catalysed by succinyl-diaminopimelate desuccinylase: dapE (K3166_10635).
Step 8: LL-2,6-Diaminoheptanedioate <=> meso-2,6-Diaminoheptanedioate (R02735, EC 5.1.1.7). Catalysed by diaminopimelate epimerase: dapF (K3166_07925).
Step 9: meso-2,6-Diaminoheptanedioate <=> L-Lysine. meso-2,6-Diaminoheptanedioate <=> L-Lysine + CO2 (R00451, EC 4.1.1.20). Catalysed by diaminopimelate decarboxylase: lysA (K3166_03030), K3166_05635.

## Reaction sequence 10
Step 1: ADP <=> dADP. dADP + Thioredoxin disulfide + H2O <=> Thioredoxin + ADP (R02017, EC 1.17.4.1). Catalysed by ribonucleoside-diphosphate reductase alpha chain: K3166_11670; ribonucleoside-diphosphate reductase beta chain: K3166_11655.
Step 2: dADP <=> dATP. ATP + dADP <=> ADP + dATP (R01137, EC 2.7.4.6). Catalysed by nucleoside-diphosphate kinase: ndk (K3166_08555).
Step 3: New starting compound: GDP <=> dGDP. dGDP + Thioredoxin disulfide + H2O <=> GDP + Thioredoxin (R02019, EC 1.17.4.1). Catalysed by ribonucleoside-diphosphate reductase alpha chain: K3166_11670; ribonucleoside-diphosphate reductase beta chain: K3166_11655.
Step 4: dGDP <=> dGTP. ATP + dGDP <=> ADP + dGTP (R01857, EC 2.7.4.6). Catalysed by nucleoside-diphosphate kinase: ndk.
Step 5: New starting compound: CDP <=> dCDP. dCDP + Thioredoxin disulfide + H2O <=> Thioredoxin + CDP (R02024, EC 1.17.4.1). Catalysed by ribonucleoside-diphosphate reductase alpha chain: K3166_11670; ribonucleoside-diphosphate reductase beta chain: K3166_11655.
Step 6: dCDP <=> dCTP. ATP + dCDP <=> ADP + dCTP (R02326, EC 2.7.4.6). Catalysed by nucleoside-diphosphate kinase: ndk.
Step 7: New starting compound: UDP <=> dUDP. dUDP + Thioredoxin disulfide + H2O <=> Thioredoxin + UDP (R02018, EC 1.17.4.1). Catalysed by ribonucleoside-diphosphate reductase alpha chain: K3166_11670; ribonucleoside-diphosphate reductase beta chain: K3166_11655.
Step 8: dUDP <=> dUTP. ATP + dUDP <=> ADP + dUTP (R02331, EC 2.7.4.6). Catalysed by nucleoside-diphosphate kinase: ndk.

## Reaction sequence 11
Step 1: Oxaloacetate <=> Phosphoenolpyruvate. ATP + Oxaloacetate <=> ADP + Phosphoenolpyruvate + CO2 (R00341, EC 4.1.1.49). Catalysed by phosphoenolpyruvate carboxykinase (ATP): K3166_03145.
Step 2: Phosphoenolpyruvate <=> 2-Phospho-D-glycerate. Reaction R00658 (eno), as in step 9 of reaction sequence 8.
Step 3: 2-Phospho-D-glycerate <=> 3-Phospho-D-glycerate. Reaction R01518 (gpmA), as in step 8 of reaction sequence 8.
Step 4: 3-Phospho-D-glycerate <=> 3-Phospho-D-glyceroyl phosphate. Reaction R01512 (K3166_04540), as in step 7 of reaction sequence 8.
Step 5: 3-Phospho-D-glyceroyl phosphate <=> D-Glyceraldehyde 3-phosphate. Reaction R01061 (gap), as in step 6 of reaction sequence 8.
Step 6: D-Glyceraldehyde 3-phosphate <=> Glycerone phosphate. Reaction R01015 (tpiA), as in step 5 of reaction sequence 8.
Step 7: Glycerone phosphate + D-Glyceraldehyde 3-phosphate <=> D-Fructose 1,6-bisphosphate. Reaction R01068 (K3166_04550, K3166_11820), as in step 4 of reaction sequence 8.
Step 8: D-Fructose 1,6-bisphosphate <=> D-Fructose 6-phosphate. D-Fructose 1,6-bisphosphate + H2O <=> D-Fructose 6-phosphate + Orthophosphate (R00762, EC 3.1.3.11). Catalysed by fructose-1,6-bisphosphatase II / sedoheptulose-1,7-bisphosphatase: glpX (K3166_00060).

## Reaction sequence 12
Step 1: Phosphoenolpyruvate + D-Erythrose 4-phosphate <=> 2-Dehydro-3-deoxy-D-arabino-heptonate 7-phosphate. Phosphoenolpyruvate + D-Erythrose 4-phosphate + H2O <=> 2-Dehydro-3-deoxy-D-arabino-heptonate 7-phosphate + Orthophosphate (R01826, EC 2.5.1.54). Catalysed by 3-deoxy-7-phosphoheptulonate synthase: K3166_04090.
Step 2: 2-Dehydro-3-deoxy-D-arabino-heptonate 7-phosphate <=> 3-Dehydroquinate. 2-Dehydro-3-deoxy-D-arabino-heptonate 7-phosphate <=> 3-Dehydroquinate + Orthophosphate (R03083, EC 4.2.3.4). Catalysed by 3-dehydroquinate synthase: aroB (K3166_07655).
Step 3: 3-Dehydroquinate <=> 3-Dehydroshikimate. 3-Dehydroquinate <=> 3-Dehydroshikimate + H2O (R03084, EC 4.2.1.10). Catalysed by 3-dehydroquinate dehydratase II: K3166_08245.
Step 4: 3-Dehydroshikimate <=> Shikimate. Shikimate + NADP+ <=> 3-Dehydroshikimate + NADPH + H+ (R02413, EC 1.1.1.25). Catalysed by shikimate dehydrogenase: K3166_12800.
Step 5: Shikimate <=> Shikimate 3-phosphate. ATP + Shikimate <=> ADP + Shikimate 3-phosphate (R02412, EC 2.7.1.71). Catalysed by shikimate kinase: K3166_07650.
Step 6: Shikimate 3-phosphate <=> 5-O-(1-Carboxyvinyl)-3-phosphoshikimate. Phosphoenolpyruvate + Shikimate 3-phosphate <=> Orthophosphate + 5-O-(1-Carboxyvinyl)-3-phosphoshikimate (R03460, EC 2.5.1.19). Catalysed by 3-phosphoshikimate 1-carboxyvinyltransferase: aroA (K3166_05060).
Step 7: 5-O-(1-Carboxyvinyl)-3-phosphoshikimate <=> Chorismate. 5-O-(1-Carboxyvinyl)-3-phosphoshikimate <=> Chorismate + Orthophosphate (R01714, EC 4.2.3.5). Catalysed by chorismate synthase: aroC (K3166_00905).

## Reaction sequence 13
Step 1: D-Fructose 6-phosphate <=> D-Glucosamine 6-phosphate. L-Glutamine + D-Fructose 6-phosphate <=> L-Glutamate + D-Glucosamine 6-phosphate (R00768, EC 2.6.1.16). Catalysed by glutamine---fructose-6-phosphate transaminase (isomerizing): glmS (K3166_03405).
Step 2: D-Glucosamine 6-phosphate <=> alpha-D-Glucosamine 1-phosphate. alpha-D-Glucosamine 1-phosphate <=> D-Glucosamine 6-phosphate (R02060, EC 5.4.2.10). Catalysed by phosphoglucosamine mutase: glmM (K3166_10325).
Step 3: alpha-D-Glucosamine 1-phosphate <=> N-Acetyl-alpha-D-glucosamine 1-phosphate. Acetyl-CoA + alpha-D-Glucosamine 1-phosphate <=> CoA + N-Acetyl-alpha-D-glucosamine 1-phosphate (R05332, EC 2.3.1.157). Catalysed by bifunctional UDP-N-acetylglucosamine pyrophosphorylase / glucosamine-1-phosphate N-acetyltransferase: glmU (K3166_08490).
Step 4: N-Acetyl-alpha-D-glucosamine 1-phosphate <=> UDP-N-acetyl-alpha-D-glucosamine. UTP + N-Acetyl-alpha-D-glucosamine 1-phosphate <=> Diphosphate + UDP-N-acetyl-alpha-D-glucosamine (R00416, EC 2.7.7.23). Catalysed by bifunctional UDP-N-acetylglucosamine pyrophosphorylase / glucosamine-1-phosphate N-acetyltransferase: glmU.
Step 5: UDP-N-acetyl-alpha-D-glucosamine <=> UDP-N-acetyl-3-(1-carboxyvinyl)-D-glucosamine. Phosphoenolpyruvate + UDP-N-acetyl-alpha-D-glucosamine <=> UDP-N-acetyl-3-(1-carboxyvinyl)-D-glucosamine + Orthophosphate (R00660, EC 2.5.1.7). Catalysed by UDP-N-acetylglucosamine 1-carboxyvinyltransferase: murA (K3166_12145).
Step 6: UDP-N-acetyl-3-(1-carboxyvinyl)-D-glucosamine <=> UDP-N-acetylmuramate. UDP-N-acetylmuramate + NAD+ <=> UDP-N-acetyl-3-(1-carboxyvinyl)-D-glucosamine + NADH + H+ (R03191, EC 1.3.1.98). Catalysed by UDP-N-acetylmuramate dehydrogenase: murB (K3166_09010). Alternatively: UDP-N-acetylmuramate + NADP+ <=> UDP-N-acetyl-3-(1-carboxyvinyl)-D-glucosamine + NADPH + H+ (R03192, EC 1.3.1.98). Catalysed by UDP-N-acetylmuramate dehydrogenase: murB.

## Reaction sequence 14
Step 1: Chorismate <=> Anthranilate. Chorismate + Ammonia <=> Anthranilate + Pyruvate + H2O (R00985, EC 4.1.3.27). Catalysed by anthranilate synthase component I: trpE (K3166_05965); anthranilate synthase component II: K3166_05950. Alternatively: Chorismate + L-Glutamine <=> Anthranilate + Pyruvate + L-Glutamate (R00986, EC 4.1.3.27). Catalysed by anthranilate synthase component I: trpE; anthranilate synthase component II: K3166_05950.
Step 2: Anthranilate <=> N-(5-Phospho-D-ribosyl)anthranilate. N-(5-Phospho-D-ribosyl)anthranilate + Diphosphate <=> Anthranilate + 5-Phospho-alpha-D-ribose 1-diphosphate (R01073, EC 2.4.2.18). Catalysed by anthranilate phosphoribosyltransferase: trpD (K3166_05945).
Step 3: N-(5-Phospho-D-ribosyl)anthranilate <=> 1-(2-Carboxyphenylamino)-1-deoxy-D-ribulose 5-phosphate (R03509, EC 5.3.1.24). Catalysed by phosphoribosylanthranilate isomerase: K3166_04960.
Step 4: 1-(2-Carboxyphenylamino)-1-deoxy-D-ribulose 5-phosphate <=> Indoleglycerol phosphate. 1-(2-Carboxyphenylamino)-1-deoxy-D-ribulose 5-phosphate <=> Indoleglycerol phosphate + CO2 + H2O (R03508, EC 4.1.1.48). Catalysed by indole-3-glycerol phosphate synthase: trpC (K3166_05940).
Step 5: Indoleglycerol phosphate <=> L-Tryptophan. L-Serine + Indoleglycerol phosphate <=> L-Tryptophan + D-Glyceraldehyde 3-phosphate + H2O (R02722, EC 4.2.1.20). Catalysed by tryptophan synthase alpha chain: trpA (K3166_06820); tryptophan synthase beta chain: trpB (K3166_06815).

## Reaction sequence 15
Step 1: L-Glutamate <=> N-Acetyl-L-glutamate. Acetyl-CoA + L-Glutamate <=> CoA + N-Acetyl-L-glutamate (R00259, EC 2.3.1.1). Catalysed by glutamate N-acetyltransferase / amino-acid N-acetyltransferase: argJ (K3166_04405).
Step 2: N-Acetyl-L-glutamate <=> N-Acetyl-L-glutamate 5-phosphate. ATP + N-Acetyl-L-glutamate <=> ADP + N-Acetyl-L-glutamate 5-phosphate (R02649, EC 2.7.2.8). Catalysed by acetylglutamate kinase: argB (K3166_11605).
Step 3: N-Acetyl-L-glutamate 5-phosphate <=> N-Acetyl-L-glutamate 5-semialdehyde. N-Acetyl-L-glutamate 5-semialdehyde + Orthophosphate + NADP+ <=> N-Acetyl-L-glutamate 5-phosphate + NADPH + H+ (R03443, EC 1.2.1.38). Catalysed by N-acetyl-gamma-glutamyl-phosphate reductase: argC (K3166_09145).
Step 4: N-Acetyl-L-glutamate 5-semialdehyde <=> N-Acetylornithine. N-Acetylornithine + 2-Oxoglutarate <=> N-Acetyl-L-glutamate 5-semialdehyde + L-Glutamate (R02283, EC 2.6.1.11). Catalysed by acetylornithine/N-succinyldiaminopimelate aminotransferase: K3166_00185.
Step 5: N-Acetylornithine <=> L-Ornithine. N-Acetylornithine + H2O <=> Acetate + L-Ornithine (R00669, EC 3.5.1.16). Catalysed by acetylornithine deacetylase: argE (K3166_07760). Alternatively: N-Acetylornithine + L-Glutamate <=> L-Ornithine + N-Acetyl-L-glutamate (R02282, EC 2.3.1.35). Catalysed by glutamate N-acetyltransferase / amino-acid N-acetyltransferase: argJ.

## Reaction sequence 16
Step 1: Acetyl-CoA + Oxaloacetate <=> Citrate. Reaction R00351 (K3166_05915), as in step 1 of reaction sequence 3.
Step 2: Citrate <=> cis-Aconitate. Reaction R01325 (acnA), as in step 2 of reaction sequence 3.
Step 3: cis-Aconitate <=> Isocitrate. Reaction R01900 (acnA), as in step 2 of reaction sequence 3.
Step 4: Isocitrate <=> Glyoxylate. Isocitrate <=> Succinate + Glyoxylate (R00479, EC 4.1.3.1). Catalysed by isocitrate/methylisocitrate lyase: K3166_04620.
Step 5: Acetyl-CoA + Glyoxylate <=> (S)-Malate. (S)-Malate + CoA <=> Acetyl-CoA + H2O + Glyoxylate (R00472, EC 2.3.3.9). Catalysed by malate synthase: K3166_08605.
Step 6: (S)-Malate <=> Oxaloacetate. Reaction R00342 (mdh), as in step 10 of reaction sequence 3.

## Reaction sequence 17
Step 1: L-Aspartate <=> 4-Phospho-L-aspartate. Reaction R00480 (K3166_11105), as in step 1 of reaction sequence 9.
Step 2: 4-Phospho-L-aspartate <=> L-Aspartate 4-semialdehyde. Reaction R02291 (K3166_05125), as in step 2 of reaction sequence 9.
Step 3: L-Aspartate 4-semialdehyde <=> L-Homoserine. L-Homoserine + NAD+ <=> L-Aspartate 4-semialdehyde + NADH + H+ (R01773, EC 1.1.1.3). Catalysed by homoserine dehydrogenase: K3166_00050. Alternatively: L-Homoserine + NADP+ <=> L-Aspartate 4-semialdehyde + NADPH + H+ (R01775, EC 1.1.1.3). Catalysed by homoserine dehydrogenase: K3166_00050.
Step 4: L-Homoserine <=> O-Phospho-L-homoserine. ATP + L-Homoserine <=> ADP + O-Phospho-L-homoserine (R01771, EC 2.7.1.39). Catalysed by homoserine kinase type II: thrB (K3166_09255).
Step 5: O-Phospho-L-homoserine <=> L-Threonine. O-Phospho-L-homoserine + H2O <=> L-Threonine + Orthophosphate (R01466, EC 4.2.3.1). Catalysed by threonine synthase: thrC (K3166_03715).

## Reaction sequence 18 (genes listed for only part of it)
Step 1: Geranylgeranyl diphosphate <=> Prephytoene diphosphate. 2 Geranylgeranyl diphosphate <=> Diphosphate + Prephytoene diphosphate (R02065, EC 2.5.1.32). Catalysed by 15-cis-phytoene synthase: K3166_01865, K3166_06075.
Step 2: Prephytoene diphosphate <=> 15-cis-Phytoene. Prephytoene diphosphate <=> Diphosphate + 15-cis-Phytoene (R04218, EC 2.5.1.32). Catalysed by 15-cis-phytoene synthase: K3166_01865, K3166_06075.
Step 3: 15-cis-Phytoene <=> 15,9'-dicis-Phytofluene. Reaction R09653. No gene is listed for this step.
Step 4: 15,9'-dicis-Phytofluene <=> 9,15,9'-tricis-zeta-Carotene. Reaction R09654. No gene is listed for this step.
Step 5: 9,15,9'-tricis-zeta-Carotene <=> 9,9'-dicis-zeta-Carotene. Reaction R09655. No gene is listed for this step.
Step 6: 9,9'-dicis-zeta-Carotene <=> 7,9,9'-tricis-Neurosporene. Reaction R09656. No gene is listed for this step.
Step 7: 7,9,9'-tricis-Neurosporene <=> 7,9,7',9'-tetracis-Lycopene. Reaction R09658. No gene is listed for this step.
Step 8: 7,9,7',9'-tetracis-Lycopene <=> Lycopene. Reaction R07512. No gene is listed for this step.
Step 9: From the product of step 2: 15-cis-Phytoene <=> all-trans-Phytofluene. 15-cis-Phytoene + Acceptor <=> all-trans-Phytofluene + Reduced acceptor (R09692, EC 1.3.99.28, 1.3.99.29, 1.3.99.31). Catalysed by phytoene desaturase: K3166_01875.
Step 10: all-trans-Phytofluene <=> all-trans-zeta-Carotene. all-trans-Phytofluene + Acceptor <=> all-trans-zeta-Carotene + Reduced acceptor (R04787, EC 1.3.99.28, 1.3.99.29, 1.3.99.31). Catalysed by phytoene desaturase: K3166_01875.
Step 11: all-trans-zeta-Carotene <=> all-trans-Neurosporene. all-trans-zeta-Carotene + Reduced acceptor + Oxygen <=> all-trans-Neurosporene + 2 H2O + Acceptor (R04798, EC 1.3.99.26, 1.3.99.28, 1.3.99.31). Catalysed by phytoene desaturase: K3166_01875.
Step 12: all-trans-Neurosporene <=> Lycopene. all-trans-Neurosporene + Reduced acceptor + Oxygen <=> Lycopene + Acceptor + 2 H2O (R04800, EC 1.3.99.26, 1.3.99.31). Catalysed by phytoene desaturase: K3166_01875.

## Reaction sequence 19
Step 1: UDP <=> dUDP. Reaction R02018 (K3166_11670, K3166_11655), as in step 7 of reaction sequence 10.
Step 2: dUDP <=> dUTP. Reaction R02331 (ndk), as in step 8 of reaction sequence 10.
Step 3: dUTP <=> dUMP. dUTP + H2O <=> dUMP + Diphosphate (R02100, EC 3.6.1.23). Catalysed by dUTP diphosphatase: dut (K3166_11155).
Step 4: dUMP <=> dTMP. dUMP + 5,10-Methylenetetrahydrofolate <=> Dihydrofolate + dTMP (R02101, EC 2.1.1.45). Catalysed by thymidylate synthase: thyA (K3166_04480).
Step 5: dTMP <=> dTDP. ATP + dTMP <=> ADP + dTDP (R02094, EC 2.7.4.9). Catalysed by dTMP kinase: tmk (K3166_06215).
Step 6: dTDP <=> dTTP. ATP + dTDP <=> ADP + dTTP (R02093, EC 2.7.4.6). Catalysed by nucleoside-diphosphate kinase: ndk.

## Reaction sequence 20 (genes listed for only part of it)
Step 1: AMP <=> IMP. Reaction R00181. No gene is listed for this step.
Step 2: IMP <=> Inosine. IMP + H2O <=> Inosine + Orthophosphate (R01126, EC 3.1.3.5). Catalysed by 5'/3'-nucleotidase: surE (K3166_02215).
Step 3: From the substrate of step 1: AMP <=> Adenosine. AMP + H2O <=> Adenosine + Orthophosphate (R00183, EC 3.1.3.5). Catalysed by 5'/3'-nucleotidase: surE.
Step 4: Adenosine <=> Inosine. Adenosine + H2O <=> Inosine + Ammonia (R01560, EC 3.5.4.4). Catalysed by purine-nucleoside/S-methyl-5'-thioadenosine phosphorylase / adenosine deaminase: pgeF (K3166_13335).
Step 5: Inosine <=> Hypoxanthine. Inosine + Orthophosphate <=> Hypoxanthine + alpha-D-Ribose 1-phosphate (R01863, EC 2.4.2.1). Catalysed by purine-nucleoside/S-methyl-5'-thioadenosine phosphorylase / adenosine deaminase: pgeF.
Step 6: Hypoxanthine <=> Xanthine. Hypoxanthine + NAD+ + H2O <=> Xanthine + NADH + H+ (R01768, EC 1.17.1.4). Catalysed by xanthine dehydrogenase YagR molybdenum-binding subunit: K3166_01515; xanthine dehydrogenase YagS FAD-binding subunit: K3166_01510; xanthine dehydrogenase YagT iron-sulfur-binding subunit: K3166_01505.
Step 7: Xanthine <=> Urate. Xanthine + NAD+ + H2O <=> Urate + NADH + H+ (R02103, EC 1.17.1.4). Catalysed by xanthine dehydrogenase YagR molybdenum-binding subunit: K3166_01515; xanthine dehydrogenase YagS FAD-binding subunit: K3166_01510; xanthine dehydrogenase YagT iron-sulfur-binding subunit: K3166_01505.

## Reaction sequence 21
Step 1: IMP <=> Xanthosine 5'-phosphate. IMP + NAD+ + H2O <=> Xanthosine 5'-phosphate + NADH + H+ (R01130, EC 1.1.1.205). Catalysed by IMP dehydrogenase: guaB (K3166_05425).
Step 2: Xanthosine 5'-phosphate <=> GMP. ATP + Xanthosine 5'-phosphate + Ammonia <=> AMP + Diphosphate + GMP (R01230, EC 6.3.5.2). Catalysed by GMP synthase (glutamine-hydrolysing): guaA (K3166_11695). Alternatively: ATP + Xanthosine 5'-phosphate + L-Glutamine + H2O <=> AMP + Diphosphate + GMP + L-Glutamate (R01231, EC 6.3.5.2). Catalysed by GMP synthase (glutamine-hydrolysing): guaA.
Step 3: GMP <=> GDP. ATP + GMP <=> ADP + GDP (R00332, EC 2.7.4.8). Catalysed by guanylate kinase: gmk (K3166_01285).
Step 4: GDP <=> GTP. ATP + GDP <=> ADP + GTP (R00330, EC 2.7.4.6). Catalysed by nucleoside-diphosphate kinase: ndk.

## Reaction sequence 22
Step 1: UMP <=> UDP. ATP + UMP <=> ADP + UDP (R00158, EC 2.7.4.22). Catalysed by uridylate kinase: pyrH (K3166_08055).
Step 2: UDP <=> UTP. ATP + UDP <=> ADP + UTP (R00156, EC 2.7.4.6). Catalysed by nucleoside-diphosphate kinase: ndk.
Step 3: UTP <=> CTP. ATP + UTP + Ammonia <=> ADP + Orthophosphate + CTP (R00571, EC 6.3.4.2). Catalysed by CTP synthase: K3166_05985. Alternatively: ATP + UTP + L-Glutamine + H2O <=> ADP + Orthophosphate + CTP + L-Glutamate (R00573, EC 6.3.4.2). Catalysed by CTP synthase: K3166_05985.
Step 4: CTP <=> CDP. ATP + CDP <=> ADP + CTP (R00570, EC 2.7.4.6). Catalysed by nucleoside-diphosphate kinase: ndk.

## Reaction sequence 23
Step 1: L-Aspartate <=> Iminoaspartate. L-Aspartate + Oxygen <=> Iminoaspartate + Hydrogen peroxide (R00481, EC 1.4.3.16). Catalysed by L-aspartate oxidase: nadB (K3166_11740).
Step 2: Iminoaspartate <=> Quinolinate. Quinolinate + 2 H2O + Orthophosphate <=> Iminoaspartate + Glycerone phosphate (R04292, EC 2.5.1.72). Catalysed by quinolinate synthase: nadA (K3166_02105).
Step 3: Quinolinate <=> Nicotinate D-ribonucleotide. Nicotinate D-ribonucleotide + Diphosphate + CO2 <=> Quinolinate + 5-Phospho-alpha-D-ribose 1-diphosphate (R03348, EC 2.4.2.19). Catalysed by nicotinate-nucleotide pyrophosphorylase (carboxylating): nadC (K3166_12500).
Step 4: Nicotinate D-ribonucleotide <=> Deamino-NAD+. ATP + Nicotinate D-ribonucleotide <=> Diphosphate + Deamino-NAD+ (R03005, EC 2.7.7.18). Catalysed by nicotinate-nucleotide adenylyltransferase: K3166_13060.
Step 5: Deamino-NAD+ <=> NAD+. ATP + Deamino-NAD+ + L-Glutamine + H2O <=> AMP + Diphosphate + NAD+ + L-Glutamate (R00257, EC 6.3.5.1). Catalysed by NAD+ synthase (glutamine-hydrolysing): K3166_07745.

## Reaction sequence 24
Step 1: D-Fructose 6-phosphate + D-Glyceraldehyde 3-phosphate <=> D-Erythrose 4-phosphate + D-Xylulose 5-phosphate (R01067, EC 2.2.1.1). Catalysed by transketolase: tkt (K3166_04530).
Step 2: D-Erythrose 4-phosphate + D-Fructose 6-phosphate <=> Sedoheptulose 7-phosphate + D-Glyceraldehyde 3-phosphate. Sedoheptulose 7-phosphate + D-Glyceraldehyde 3-phosphate <=> D-Erythrose 4-phosphate + D-Fructose 6-phosphate (R08575, EC 2.2.1.2). Catalysed by transaldolase: fsa (K3166_03865).
Step 3: Sedoheptulose 7-phosphate + D-Glyceraldehyde 3-phosphate <=> D-Ribose 5-phosphate + D-Xylulose 5-phosphate (R01641, EC 2.2.1.1). Catalysed by transketolase: tkt.
Step 4: D-Xylulose 5-phosphate <=> D-Ribulose 5-phosphate. D-Ribulose 5-phosphate <=> D-Xylulose 5-phosphate (R01529, EC 5.1.3.1). Catalysed by ribulose-phosphate 3-epimerase: rpe (K3166_12400).
Step 5: D-Ribulose 5-phosphate <=> D-Ribose 5-phosphate. D-Ribose 5-phosphate <=> D-Ribulose 5-phosphate (R01056, EC 5.3.1.6). Catalysed by ribose 5-phosphate isomerase B: K3166_06780.

## Reaction sequence 25
Step 1: Pantothenate <=> D-4'-Phosphopantothenate. ATP + Pantothenate <=> ADP + D-4'-Phosphopantothenate (R03018, EC 2.7.1.33). Catalysed by type III pantothenate kinase: K3166_05875.
Step 2: D-4'-Phosphopantothenate <=> (R)-4'-Phosphopantothenoyl-L-cysteine. CTP + D-4'-Phosphopantothenate + L-Cysteine <=> CMP + Diphosphate + (R)-4'-Phosphopantothenoyl-L-cysteine (R04231, EC 6.3.2.5). Catalysed by phosphopantothenoylcysteine decarboxylase / phosphopantothenate---cysteine ligase: K3166_11160.
Step 3: (R)-4'-Phosphopantothenoyl-L-cysteine <=> Pantetheine 4'-phosphate. (R)-4'-Phosphopantothenoyl-L-cysteine <=> Pantetheine 4'-phosphate + CO2 (R03269, EC 4.1.1.36). Catalysed by phosphopantothenoylcysteine decarboxylase / phosphopantothenate---cysteine ligase: K3166_11160.
Step 4: Pantetheine 4'-phosphate <=> Dephospho-CoA. ATP + Pantetheine 4'-phosphate <=> Diphosphate + Dephospho-CoA (R03035, EC 2.7.7.3). Catalysed by pantetheine-phosphate adenylyltransferase: coaD (K3166_04905).
Step 5: Dephospho-CoA <=> CoA. ATP + Dephospho-CoA <=> ADP + CoA (R00130, EC 2.7.1.24). Catalysed by dephospho-CoA kinase: coaE (K3166_12795).

## Reaction sequence 26
Step 1: GTP <=> (8S)-3',8-Cyclo-7,8-dihydroguanosine 5'-triphosphate. GTP + S-Adenosyl-L-methionine + Reduced acceptor <=> (8S)-3',8-Cyclo-7,8-dihydroguanosine 5'-triphosphate + 5'-Deoxyadenosine + L-Methionine + Acceptor (R09394, EC 4.1.99.22). Catalysed by GTP 3',8-cyclase: moaA (K3166_10915).
Step 2: (8S)-3',8-Cyclo-7,8-dihydroguanosine 5'-triphosphate <=> Precursor Z. (8S)-3',8-Cyclo-7,8-dihydroguanosine 5'-triphosphate + H2O <=> Precursor Z + Diphosphate (R11372, EC 4.6.1.17). Catalysed by cyclic pyranopterin monophosphate synthase: moaC (K3166_05935).
Step 3: Precursor Z <=> Molybdopterin. Precursor Z + 2 Thiocarboxy-[sulfur-carrier protein] <=> Molybdopterin + 2 Sulfur-carrier protein (R09395, EC 2.8.1.12). Catalysed by molybdopterin synthase catalytic subunit: K3166_03740.
Step 4: Molybdopterin <=> Adenylated molybdopterin. ATP + Molybdopterin <=> Diphosphate + Adenylated molybdopterin (R09726, EC 2.7.7.75). Catalysed by molybdopterin adenylyltransferase: moaB (K3166_05555).
Step 5: Adenylated molybdopterin <=> Molybdoenzyme molybdenum cofactor. Adenylated molybdopterin + Molybdate <=> Molybdoenzyme molybdenum cofactor + AMP + H2O (R09735, EC 2.10.1.1). Catalysed by molybdopterin molybdotransferase: K3166_10920.

## Reaction sequence 27
Step 1: IMP <=> N6-(1,2-Dicarboxyethyl)-AMP. GTP + IMP + L-Aspartate <=> GDP + Orthophosphate + N6-(1,2-Dicarboxyethyl)-AMP (R01135, EC 6.3.4.4). Catalysed by adenylosuccinate synthase: K3166_03010.
Step 2: N6-(1,2-Dicarboxyethyl)-AMP <=> AMP. N6-(1,2-Dicarboxyethyl)-AMP <=> Fumarate + AMP (R01083, EC 4.3.2.2). Catalysed by adenylosuccinate lyase: purB.
Step 3: AMP <=> ADP. ATP + AMP <=> 2 ADP (R00127, EC 2.7.4.3). Catalysed by adenylate kinase: K3166_07340.
Step 4: ADP <=> ATP. ATP + NDP <=> ADP + Nucleoside triphosphate (R00331, EC 2.7.4.6). Catalysed by nucleoside-diphosphate kinase: ndk.

## Reaction sequence 28
Step 1: beta-D-Glucose 6-phosphate <=> D-Glucono-1,5-lactone 6-phosphate. beta-D-Glucose 6-phosphate + NADP+ <=> D-Glucono-1,5-lactone 6-phosphate + NADPH + H+ (R02736, EC 1.1.1.363, 1.1.1.49). Catalysed by glucose-6-phosphate 1-dehydrogenase: zwf (K3166_02185).
Step 2: D-Glucono-1,5-lactone 6-phosphate <=> 6-Phospho-D-gluconate. D-Glucono-1,5-lactone 6-phosphate + H2O <=> 6-Phospho-D-gluconate (R02035, EC 3.1.1.31). Catalysed by 6-phosphogluconolactonase: K3166_01835.
Step 3: 6-Phospho-D-gluconate <=> 2-Dehydro-3-deoxy-6-phospho-D-gluconate. 6-Phospho-D-gluconate <=> 2-Dehydro-3-deoxy-6-phospho-D-gluconate + H2O (R02036, EC 4.2.1.12). Catalysed by phosphogluconate dehydratase: edd (K3166_02180).
Step 4: 2-Dehydro-3-deoxy-6-phospho-D-gluconate <=> D-Glyceraldehyde 3-phosphate + Pyruvate (R05605, EC 4.1.2.14). Catalysed by 2-dehydro-3-deoxyphosphogluconate aldolase / (4S)-4-hydroxy-2-oxoglutarate aldolase: eda (K3166_02170).

## Reaction sequence 29
Step 1: Glycine + Lipoylprotein <=> [Protein]-S8-aminomethyldihydrolipoyllysine + CO2 (R03425, EC 1.4.4.2). Catalysed by glycine cleavage system P protein (glycine dehydrogenase) subunit 1: gcvPA (K3166_01740); glycine cleavage system P protein (glycine dehydrogenase) subunit 2: gcvPB (K3166_01745).
Step 2: [Protein]-S8-aminomethyldihydrolipoyllysine + Tetrahydrofolate <=> Dihydrolipoylprotein + 5,10-Methylenetetrahydrofolate + Ammonia (R04125, EC 2.1.2.10). Catalysed by glycine cleavage system T protein (aminomethyltransferase): gcvT (K3166_01730).
Step 3: Dihydrolipoylprotein <=> Lipoylprotein. Dihydrolipoylprotein + NAD+ <=> Lipoylprotein + NADH + H+ (R03815, EC 1.8.1.4). Catalysed by dihydrolipoyl dehydrogenase: lpdA.
Step 4: From the substrate of step 2: Glycine + Tetrahydrofolate <=> Ammonia + 5,10-Methylenetetrahydrofolate. Glycine + Tetrahydrofolate + NAD+ <=> 5,10-Methylenetetrahydrofolate + Ammonia + CO2 + NADH + H+ (R01221, EC 1.4.1.27). Catalysed by glycine cleavage system P protein (glycine dehydrogenase) subunit 1: gcvPA; glycine cleavage system P protein (glycine dehydrogenase) subunit 2: gcvPB; dihydrolipoyl dehydrogenase: lpdA; glycine cleavage system T protein (aminomethyltransferase): gcvT; glycine cleavage system H protein: gcvH (K3166_01735).

## Reaction sequence 30
Step 1: D-Galactose <=> alpha-D-Galactose (R10619, EC 5.1.3.3). Catalysed by aldose 1-epimerase: K3166_01650.
Step 2: alpha-D-Galactose <=> alpha-D-Galactose 1-phosphate. ATP + alpha-D-Galactose <=> ADP + alpha-D-Galactose 1-phosphate (R01092, EC 2.7.1.6). Catalysed by galactokinase: galK (K3166_01655).
Step 3: alpha-D-Galactose 1-phosphate + UDP-glucose <=> UDP-alpha-D-galactose + D-Glucose 1-phosphate. UDP-glucose + alpha-D-Galactose 1-phosphate <=> D-Glucose 1-phosphate + UDP-alpha-D-galactose (R00955, EC 2.7.7.12). Catalysed by UDPglucose--hexose-1-phosphate uridylyltransferase: K3166_01660.
Step 4: UDP-alpha-D-galactose <=> UDP-glucose. UDP-glucose <=> UDP-alpha-D-galactose (R00291, EC 5.1.3.2). Catalysed by UDP-glucose 4-epimerase: galE (K3166_10785).

## Reaction sequence 31
Step 1: 3-Methyl-2-oxobutanoic acid + Acetyl-CoA <=> alpha-Isopropylmalate. alpha-Isopropylmalate + CoA <=> Acetyl-CoA + 3-Methyl-2-oxobutanoic acid + H2O (R01213, EC 2.3.3.13). Catalysed by 2-isopropylmalate synthase: leuA (K3166_04810).
Step 2: alpha-Isopropylmalate => (2R,3S)-3-Isopropylmalate. alpha-Isopropylmalate <=> 2-Isopropylmaleate + H2O (R03968, EC 4.2.1.33). Catalysed by 3-isopropylmalate/(R)-2-methylmalate dehydratase large subunit: leuC (K3166_02535); 3-isopropylmalate/(R)-2-methylmalate dehydratase small subunit: leuD (K3166_02525). Then: (2R,3S)-3-Isopropylmalate <=> 2-Isopropylmaleate + H2O (R04001, EC 4.2.1.33). Catalysed by 3-isopropylmalate/(R)-2-methylmalate dehydratase large subunit: leuC; 3-isopropylmalate/(R)-2-methylmalate dehydratase small subunit: leuD.
Step 3: (2R,3S)-3-Isopropylmalate <=> 4-Methyl-2-oxopentanoate. (2R,3S)-3-Isopropylmalate + NAD+ <=> (2S)-2-Isopropyl-3-oxosuccinate + NADH + H+ (R04426, EC 1.1.1.85). Catalysed by 3-isopropylmalate dehydrogenase: leuB (K3166_04325). Then: 4-Methyl-2-oxopentanoate + CO2 <=> (2S)-2-Isopropyl-3-oxosuccinate (R01652). Non-enzymatic.

## Reaction sequence 32 (genes listed for only part of it)
Step 1: Acetyl-CoA <=> Malonyl-CoA. ATP + Acetyl-CoA + HCO3- <=> ADP + Orthophosphate + Malonyl-CoA (R00742, EC 6.4.1.2). Catalysed by acetyl-CoA carboxylase, biotin carboxylase subunit: accC (K3166_08255); acetyl-CoA carboxylase carboxyl transferase subunit alpha: K3166_07630; acetyl-CoA carboxylase carboxyl transferase subunit beta: accD (K3166_06825); acetyl-CoA carboxylase biotin carboxyl carrier protein: accB (K3166_08250).
Step 2: Malonyl-CoA <=> Malonyl-[acyl-carrier protein]. Malonyl-CoA + Acyl-carrier protein <=> CoA + Malonyl-[acyl-carrier protein] (R01626, EC 2.3.1.39). Catalysed by [acyl-carrier-protein] S-malonyltransferase: fabD (K3166_05205).
Step 3: From the substrate of step 1: Acetyl-CoA <=> Acetyl-[acyl-carrier protein]. Reaction R01624. No gene is listed for this step.
Step 4: Acetyl-[acyl-carrier protein] + Malonyl-[acyl-carrier protein] <=> Acetoacetyl-[acp]. Reaction R04355 (fabF), as in step 1 of reaction sequence 1.
* Alternative to steps 3-4: Acetyl-CoA + Malonyl-[acyl-carrier protein] <=> Acetoacetyl-[acp]. Acetyl-CoA + Malonyl-[acyl-carrier protein] <=> Acetoacetyl-[acp] + CoA + CO2 (R10707, EC 2.3.1.180). Catalysed by 3-oxoacyl-[acyl-carrier-protein] synthase III: K3166_03935.

## Reaction sequence 33
Step 1: Octanoyl-[acp] <=> [Lipoyl-carrier protein E2]-N6-octanoyl-L-lysine. Octanoyl-[acp] + Lipoyl-carrier protein E2 <=> [Lipoyl-carrier protein E2]-N6-octanoyl-L-lysine + Acyl-carrier protein (R12427, EC 2.3.1.181). Catalysed by lipoyl(octanoyl) transferase: lipB (K3166_02075).
Step 2: [Lipoyl-carrier protein E2]-N6-octanoyl-L-lysine <=> Enzyme N6-(dihydrolipoyl)lysine. [Lipoyl-carrier protein E2]-N6-octanoyl-L-lysine + [Fe-S] cluster scaffold protein carrying a [4Fe-4S]2+ cluster + 2 S-Adenosyl-L-methionine + 2 Reduced [2Fe-2S] ferredoxin + 8 H+ <=> Enzyme N6-(dihydrolipoyl)lysine + [Fe-S] cluster scaffold protein + 2 Hydrogen sulfide + 4 Fe2+ + 2 L-Methionine + 2 5'-Deoxyadenosine + 2 Oxidized [2Fe-2S] ferredoxin (R12423, EC 2.8.1.8). Catalysed by lipoyl synthase: lipA (K3166_06130).
Step 3: From the substrate of step 1: Octanoyl-[acp] <=> [Glycine cleavage system H]-N6-octanoyl-L-lysine. Octanoyl-[acp] + Glycine cleavage system H <=> [Glycine cleavage system H]-N6-octanoyl-L-lysine + Acyl-carrier protein (R12428, EC 2.3.1.181). Catalysed by lipoyl(octanoyl) transferase: lipB.
Step 4: [Glycine cleavage system H]-N6-octanoyl-L-lysine <=> Dihydrolipoylprotein. [Glycine cleavage system H]-N6-octanoyl-L-lysine + [Fe-S] cluster scaffold protein carrying a [4Fe-4S]2+ cluster + 2 S-Adenosyl-L-methionine + 2 Reduced [2Fe-2S] ferredoxin + 8 H+ <=> Dihydrolipoylprotein + [Fe-S] cluster scaffold protein + 2 Hydrogen sulfide + 4 Fe2+ + 2 L-Methionine + 2 5'-Deoxyadenosine + 2 Oxidized [2Fe-2S] ferredoxin (R12424, EC 2.8.1.8). Catalysed by lipoyl synthase: lipA.

## Reaction sequence 34
Step 1: beta-Carotene <=> Echinenone. beta-Carotene + 2 Reduced acceptor + 2 Oxygen <=> Echinenone + 2 Acceptor + 3 H2O (R05345, EC 1.14.99.63). Catalysed by beta-carotene/zeaxanthin 4-ketolase: K3166_02545.
Step 2: Echinenone <=> Canthaxanthin. Echinenone + 2 Reduced acceptor + 2 Oxygen <=> Canthaxanthin + 2 Acceptor + 3 H2O (R07563, EC 1.14.99.63). Catalysed by beta-carotene/zeaxanthin 4-ketolase: K3166_02545.
Step 3: Canthaxanthin <=> Phoenicoxanthin. Canthaxanthin + 2 Reduced ferredoxin + H+ + Oxygen <=> Phoenicoxanthin + 2 Oxidized ferredoxin + H2O (R07568, EC 1.14.15.24). Catalysed by beta-carotene 3-hydroxylase: K3166_02550.
Step 4: Phoenicoxanthin <=> Astaxanthin. Phoenicoxanthin + 2 Reduced ferredoxin + H+ + Oxygen <=> Astaxanthin + 2 Oxidized ferredoxin + H2O (R07572, EC 1.14.15.24). Catalysed by beta-carotene 3-hydroxylase: K3166_02550.

## Reaction sequence 35
Step 1: Lycopene <=> gamma-Carotene (R05341, EC 5.5.1.19). Catalysed by lycopene beta-cyclase: crtY (K3166_01880).
Step 2: gamma-Carotene <=> beta-Carotene (R03824, EC 5.5.1.19). Catalysed by lycopene beta-cyclase: crtY.
Step 3: beta-Carotene => beta-Cryptoxanthin. beta-Carotene + 2 Reduced ferredoxin + H+ + Oxygen <=> beta-Cryptoxanthin + 2 Oxidized ferredoxin + H2O (R07558, EC 1.14.15.24). Catalysed by beta-carotene 3-hydroxylase: K3166_02550.

Name of this pathway: Metabolic pathways - Qipengyuania psychrotolerans
KEGG pathway qps01100
